Cysteine and methionine metabolism in Prevotella nigrescens F0103
Subsystem of 702439.159 (emmamglass/PATHGENN), a genome-scale metabolic model of Prevotella nigrescens F0103. It holds 15 reactions and 21 genes.
The model file names no subsystems; reactions are grouped by the subsystem or pathway that their identifiers have in BiGG, VMH, KEGG or MetaCyc, so a group may be only a fragment of its pathway.
The model names genes by KEGG entries, such as pit:PIN17_0351. These are probably homologs, not this organism's own genes.

1. L-Serine hydro-lyase (deaminating), EC 4.3.1.17
   L-Serine <-> Dehydroalanine + H2O  (cytosol)
   Genes: pit:PIN17_0351

2. Serine Acetyltransferase, EC 2.3.1.30
   Acetyl-CoA + L-Serine <-> CoA + O-Acetyl-L-serine  (cytosol)
   Genes: mpl:Mpal_1220

3. Cysteine Synthase, EC 2.5.1.47, 2.5.1.65
   H2S + O-Acetyl-L-serine -> Acetate + L-Cysteine  (cytosol)
   Genes: pfla:Pflav_073950

4. L-Cysteine Hydrogen-Sulfide-Lyase (Deaminating; Pyruvate-Forming), EC 4.1.99.1, 4.4.1.1, 4.4.1.28
   L-Cysteine + H2O -> H2S + NH3 + Pyruvate + H+  (cytosol)
   Genes: mvu:Metvu_0638 or pit:PIN17_A0842

5. L-Cystine L-Cysteine-Lyase (Deaminating), EC 4.4.1.1, 4.4.1.8
   L-Cystine + H2O <-> Thiocysteine + NH3 + Pyruvate  (cytosol)
   Genes: pit:PIN17_A0842

6. 5'-methylthioadenosine nucleosidase, EC 3.2.2.16, 3.2.2.9
   5-Methylthioadenosine + H2O <-> 5-Methylthio-D-ribose + Adenine  (cytosol)
   Genes: pit:PIN17_A1912

7. S-Adenosyl-L-homocysteine homocysteinylribohydrolase, EC 3.2.2.9
   H2O + S-Adenosyl-homocysteine <-> S-Ribosylhomocysteine + Adenine  (cytosol)
   Genes: pit:PIN17_A1912

8. S-(5-deoxy-D-ribos-5-yl)-L-homocysteine homocysteine-lyase[(4S)-4,5-dihydroxypentan-2,3-dione-forming], EC 4.4.1.21
   S-Ribosylhomocysteine -> N-(3-Oxododecanoyl)homoserine lactone + Homocysteine  (cytosol)
   Genes: pit:PIN17_A1913

9. 5-Methyltetrahydrofolate:L-homocysteine S-methyltransferase, EC 2.1.1.13
   5-Methyltetrahydrofolate + Homocysteine <-> L-Methionine + Tetrahydrofolate  (cytosol)
   Genes: daa:AKL17_2636

10. Methionine Adenosyltransferase, EC 2.5.1.6
   L-Methionine + H2O + ATP -> Phosphate + PPi + S-Adenosyl-L-methionine + H+  (cytosol)
   Genes: pit:PIN17_A0652

11. DNA (cytosine-5-)-methyltransferase, EC 2.1.1.37
   S-Adenosyl-L-methionine + DNA cytosine <-> S-Adenosyl-homocysteine + DNA 5-methylcytosine + H+  (cytosol)
   Genes: echg:FY206_05140 or mcak:MCCS_19130 or gva:HMPREF0424_0535 or bbd:Belba_2688 or mani:DP067_03585 or nmd:NMBG2136_0292 or ank:AnaeK_3948 or bdh:GV66_10920 or amij:EQM06_00700

12. L-methionine:oxidized-thioredoxin S-oxidoreductase, EC 1.8.4.13, 1.8.4.14
   trdox + H2O + L-Methionine <-> L-Methionine S-oxide + trdrd  (cytosol)
   Genes: pit:PIN17_A0063

13. L-Methionine methanethiol-lyase (deaminating), EC 4.4.1.11
   H2O + L-Methionine -> 2-Oxobutyrate + MTTL + NH3  (cytosol)
   Genes: cbi:CLJ_B0032

14. (R)-2-hydroxyacid:NAD+ oxidoreductase, EC 1.1.1.272, 1.1.1.337
   (2R)-3-Sulfolactate + NAD <-> 3-Sulfopyruvate + NADH + H+  (cytosol)
   Genes: pit:PIN17_A0937

15. Beta-cystathionase, EC 4.4.1.8
   (2R)-2-azaniumyl-4-{[(2R)-2-azaniumyl-2-carboxylatoethyl]sulfanyl}butanoate + H2O -> NH3 + Pyruvate + Homocysteine  (cytosol)
   Genes: pit:PIN17_A0842